One subsystem of AGORA2 Escherichia coli 2850750, a genome-scale metabolic model of Escherichia coli 2850750, version 2.01: 1158 reactions (part 1 of 5).

1. 1,5-Diaminopentane diffusion extracellular to periplasm
   1,5-Diaminopentane [extracellular space] <-> 1,5-Diaminopentane [periplasm]

2. Lysine/Cadaverine antiporter, periplasmatic
   1,5-Diaminopentane [cytosol] + H+ [periplasm] + L-lysine [periplasm] <-> 1,5-Diaminopentane [periplasm] + H+ [cytosol] + L-lysine [cytosol]

3. L-lysine reversible transport via proton symport, periplasmatic
   H+ [periplasm] + L-lysine [periplasm] <-> H+ [cytosol] + L-lysine [cytosol]

4. L-lysine transport out via proton antiport (cytoplasm to extracellular), periplasmatic
   H+ [periplasm] + L-lysine [cytosol] -> H+ [cytosol] + L-lysine [periplasm]

5. L-lysine diffusion extracellular to periplasm
   L-lysine [extracellular space] <-> L-lysine [periplasm]

6. 1,5-Diaminopentane (cadaverine) export, periplasmatic
   1,5-Diaminopentane [cytosol] -> 1,5-Diaminopentane [periplasm]

7. 1-hydroxy S-ibuprofen-glucuronide diffusion extracellular to periplasm
   1-hydroxy S-ibuprofen-glucuronide [extracellular space] <-> 1-hydroxy S-ibuprofen-glucuronide [periplasm]

8. Glucuronate transport in via proton symport (in),1-hydroxy S-ibuprofen-glucuronide, periplasmatic
   1-hydroxy S-ibuprofen-glucuronide [periplasm] + H+ [periplasm] -> 1-hydroxy S-ibuprofen-glucuronide [cytosol] + H+ [cytosol]

9. beta-glucuronidase reaction product export,1-hydroxy S-ibuprofen, periplasmatic
   1-hydroxy S-ibuprofen [cytosol] -> 1-hydroxy S-ibuprofen [periplasm]

10. 1-hydroxy S-ibuprofen diffusion extracellular to periplasm
   1-hydroxy S-ibuprofen [extracellular space] <-> 1-hydroxy S-ibuprofen [periplasm]

11. 1-OH-midazolam-glucuronide diffusion extracellular to periplasm
   1-OH-midazolam-glucuronide [extracellular space] <-> 1-OH-midazolam-glucuronide [periplasm]

12. Glucuronate transport in via proton symport 1-OH-midazolam-glucuronide, periplasmatic
   1-OH-midazolam-glucuronide [periplasm] + H+ [periplasm] -> 1-OH-midazolam-glucuronide [cytosol] + H+ [cytosol]

13. beta-glucuronidase reaction product export 1-OH-midazolam, periplasmatic
   1-OH-midazolam [cytosol] -> 1-OH-midazolam [periplasm]

14. 1-OH-midazolam diffusion extracellular to periplasm
   1-OH-midazolam [extracellular space] <-> 1-OH-midazolam [periplasm]

15. 2-Dehydro-3-deoxy-D-gluconate diffusion extracellular to periplasm
   2-Dehydro-3-deoxy-D-gluconate [extracellular space] <-> 2-Dehydro-3-deoxy-D-gluconate [periplasm]

16. 2-dehydro-3-deoxy-D-gluconate transport via proton symport, reversible, periplasmatic
   2-Dehydro-3-deoxy-D-gluconate [periplasm] + H+ [periplasm] <-> 2-Dehydro-3-deoxy-D-gluconate [cytosol] + H+ [cytosol]

17. 2-Demethylmenaquinone 8 diffusion extracellular to periplasm
   2-Demethylmenaquinone 8 [extracellular space] <-> 2-Demethylmenaquinone 8 [periplasm]

18. 2-Demethylmenaquinone 8 uptake via ABC transporter, periplasmatic
   2-Demethylmenaquinone 8 [periplasm] + ATP [cytosol] + H2O [cytosol] -> 2-Demethylmenaquinone 8 [cytosol] + ADP [cytosol] + H+ [cytosol] + phosphate [cytosol]

19. 2-hydroxy-atorvastatin-acyl-glucuronide diffusion extracellular to periplasm
   2-hydroxy-atorvastatin-acyl-glucuronide [extracellular space] <-> 2-hydroxy-atorvastatin-acyl-glucuronide [periplasm]

20. Glucuronate transport in via proton symport 2-hydroxy-atorvastatin-acyl-glucuronide, periplasmatic
   2-hydroxy-atorvastatin-acyl-glucuronide [periplasm] + H+ [periplasm] -> 2-hydroxy-atorvastatin-acyl-glucuronide [cytosol] + H+ [cytosol]

21. beta-glucuronidase reaction product export 2-hydroxy-atorvastatin-acid / ortho-hydroxy-atorvastatin acid, periplasmatic
   2-hydroxy-atorvastatin-acid / ortho-hydroxy-atorvastatin acid [cytosol] -> 2-hydroxy-atorvastatin-acid / ortho-hydroxy-atorvastatin acid [periplasm]

22. 2-hydroxy-atorvastatin-acid / ortho-hydroxy-atorvastatin acid diffusion extracellular to periplasm
   2-hydroxy-atorvastatin-acid / ortho-hydroxy-atorvastatin acid [extracellular space] <-> 2-hydroxy-atorvastatin-acid / ortho-hydroxy-atorvastatin acid [periplasm]

23. 2-hydroxy-atorvastatin-lactone-glucuronide diffusion extracellular to periplasm
   2-hydroxy-atorvastatin-lactone-glucuronide [extracellular space] <-> 2-hydroxy-atorvastatin-lactone-glucuronide [periplasm]

24. Glucuronate transport in via proton symport 2-hydroxy-atorvastatin-lactone-glucuronide, periplasmatic
   2-hydroxy-atorvastatin-lactone-glucuronide [periplasm] + H+ [periplasm] -> 2-hydroxy-atorvastatin-lactone-glucuronide [cytosol] + H+ [cytosol]

25. beta-glucuronidase reaction product export 2-hydroxy-atorvastatin-lactone / ortho-hydroxy-atorvastatin lactone, periplasmatic
   2-hydroxy-atorvastatin-lactone / ortho-hydroxy-atorvastatin lactone [cytosol] -> 2-hydroxy-atorvastatin-lactone / ortho-hydroxy-atorvastatin lactone [periplasm]

26. 2-hydroxy-atorvastatin-lactone / ortho-hydroxy-atorvastatin lactone diffusion extracellular to periplasm
   2-hydroxy-atorvastatin-lactone / ortho-hydroxy-atorvastatin lactone [extracellular space] <-> 2-hydroxy-atorvastatin-lactone / ortho-hydroxy-atorvastatin lactone [periplasm]

27. 2-hydroxy S-ibuprofen-glucuronide diffusion extracellular to periplasm
   2-hydroxy S-ibuprofen-glucuronide [extracellular space] <-> 2-hydroxy S-ibuprofen-glucuronide [periplasm]

28. Glucuronate transport in via proton symport (in),2-hydroxy S-ibuprofen-glucuronide, periplasmatic
   2-hydroxy S-ibuprofen-glucuronide [periplasm] + H+ [periplasm] -> 2-hydroxy S-ibuprofen-glucuronide [cytosol] + H+ [cytosol]

29. beta-glucuronidase reaction product export,2-hydroxy-S-ibuprofen, periplasmatic
   2-hydroxy-S-ibuprofen [cytosol] -> 2-hydroxy-S-ibuprofen [periplasm]

30. 2-hydroxy-S-ibuprofen diffusion extracellular to periplasm
   2-hydroxy-S-ibuprofen [extracellular space] <-> 2-hydroxy-S-ibuprofen [periplasm]

31. 2-Hydroxyphenylacetate diffusion extracellular to periplasm
   2-Hydroxyphenylacetate [extracellular space] <-> 2-Hydroxyphenylacetate [periplasm]

32. 2-Hydroxyphenylacetate transport in via proton symport reversible, periplasmatic
   2-Hydroxyphenylacetate [periplasm] + H+ [periplasm] <-> 2-Hydroxyphenylacetate [cytosol] + H+ [cytosol]

33. 2-Oxobutanoate diffusion extracellular to periplasm
   2-Oxobutanoate [extracellular space] <-> 2-Oxobutanoate [periplasm]

34. 2-Oxobutanoate transport via proton symport, reversible, periplasmatic
   2-Oxobutanoate [periplasm] + H+ [periplasm] <-> 2-Oxobutanoate [cytosol] + H+ [cytosol]

35. 2-Hydroxy Carbamazepine Glucuronide diffusion extracellular to periplasm
   2-Hydroxy Carbamazepine Glucuronide [extracellular space] <-> 2-Hydroxy Carbamazepine Glucuronide [periplasm]

36. Glucuronate transport in via proton symport 2-Hydroxy Carbamazepine Glucuronide, periplasmatic
   2-Hydroxy Carbamazepine Glucuronide [periplasm] + H+ [periplasm] -> 2-Hydroxy Carbamazepine Glucuronide [cytosol] + H+ [cytosol]

37. beta-glucuronidase reaction product export 2-Hydroxycarbamazepine, periplasmatic
   2-Hydroxycarbamazepine [cytosol] -> 2-Hydroxycarbamazepine [periplasm]

38. 2-Hydroxycarbamazepine diffusion extracellular to periplasm
   2-Hydroxycarbamazepine [extracellular space] <-> 2-Hydroxycarbamazepine [periplasm]

39. 2-Hydroxymetronidazole Glucuronide diffusion extracellular to periplasm
   2-Hydroxymetronidazole Glucuronide [extracellular space] <-> 2-Hydroxymetronidazole Glucuronide [periplasm]

40. Glucuronate transport in via proton symport 2-Hydroxymetronidazole Glucuronide, periplasmatic
   2-Hydroxymetronidazole Glucuronide [periplasm] + H+ [periplasm] -> 2-Hydroxymetronidazole Glucuronide [cytosol] + H+ [cytosol]

41. beta-glucuronidase reaction product export 2-Hydroxymetronidazole, periplasmatic
   2-Hydroxymetronidazole [cytosol] -> 2-Hydroxymetronidazole [periplasm]

42. 2-Hydroxymetronidazole diffusion extracellular to periplasm
   2-Hydroxymetronidazole [extracellular space] <-> 2-Hydroxymetronidazole [periplasm]

43. (3,4-dihydroxyphenyl)acetate diffusion extracellular to periplasm
   (3,4-dihydroxyphenyl)acetate [extracellular space] <-> (3,4-dihydroxyphenyl)acetate [periplasm]

44. (3,4-dihydroxyphenyl)acetate transport in via proton symport reversible, periplasmatic
   (3,4-dihydroxyphenyl)acetate [periplasm] + H+ [periplasm] <-> (3,4-dihydroxyphenyl)acetate [cytosol] + H+ [cytosol]

45. L-dopa diffusion extracellular to periplasm
   L-dopa [extracellular space] <-> L-dopa [periplasm]

46. L-Dopa/Dopamine antiport, periplasmatic
   L-dopa [periplasm] + Dopamine [cytosol] <-> L-dopa [cytosol] + Dopamine [periplasm]

47. Dopamine diffusion extracellular to periplasm
   Dopamine [extracellular space] <-> Dopamine [periplasm]

48. 3-hydroxy S-ibuprofen-glucuronide diffusion extracellular to periplasm
   3-hydroxy S-ibuprofen-glucuronide [extracellular space] <-> 3-hydroxy S-ibuprofen-glucuronide [periplasm]

49. Glucuronate transport in via proton symport (in),3-hydroxy S-ibuprofen-glucuronide, periplasmatic
   3-hydroxy S-ibuprofen-glucuronide [periplasm] + H+ [periplasm] -> 3-hydroxy S-ibuprofen-glucuronide [cytosol] + H+ [cytosol]

50. beta-glucuronidase reaction product export,3-hydroxy S-ibuprofen, periplasmatic
   3-hydroxy S-ibuprofen [cytosol] -> 3-hydroxy S-ibuprofen [periplasm]

51. 3-hydroxy S-ibuprofen diffusion extracellular to periplasm
   3-hydroxy S-ibuprofen [extracellular space] <-> 3-hydroxy S-ibuprofen [periplasm]

52. 3-Hydroxyphenylacetate diffusion extracellular to periplasm
   3-Hydroxyphenylacetate [extracellular space] <-> 3-Hydroxyphenylacetate [periplasm]

53. 3-Hydroxyphenylacetate transport in via proton symport reversible, periplasmatic
   3-Hydroxyphenylacetate [periplasm] + H+ [periplasm] <-> 3-Hydroxyphenylacetate [cytosol] + H+ [cytosol]

54. beta-glucuronidase reaction product export 3-methoxy-acetaminophen, periplasmatic
   3-methoxy-acetaminophen [cytosol] -> 3-methoxy-acetaminophen [periplasm]

55. 3-methoxy-acetaminophen diffusion extracellular to periplasm
   3-methoxy-acetaminophen [extracellular space] <-> 3-methoxy-acetaminophen [periplasm]

56. 3-Hydroxy Carbamazepine Glucuronide diffusion extracellular to periplasm
   3-Hydroxy Carbamazepine Glucuronide [extracellular space] <-> 3-Hydroxy Carbamazepine Glucuronide [periplasm]

57. Glucuronate transport in via proton symport 3-Hydroxy Carbamazepine Glucuronide, periplasmatic
   3-Hydroxy Carbamazepine Glucuronide [periplasm] + H+ [periplasm] -> 3-Hydroxy Carbamazepine Glucuronide [cytosol] + H+ [cytosol]

58. beta-glucuronidase reaction product export 3-Hydroxycarbamazepine, periplasmatic
   3-Hydroxycarbamazepine [cytosol] -> 3-Hydroxycarbamazepine [periplasm]

59. 3-Hydroxycarbamazepine diffusion extracellular to periplasm
   3-Hydroxycarbamazepine [extracellular space] <-> 3-Hydroxycarbamazepine [periplasm]

60. 3-Hydroxydesloratadine Glucuronide diffusion extracellular to periplasm
   3-Hydroxydesloratadine Glucuronide [extracellular space] <-> 3-Hydroxydesloratadine Glucuronide [periplasm]

61. Glucuronate transport in via proton symport 3-Hydroxydesloratadine Glucuronide, periplasmatic
   3-Hydroxydesloratadine Glucuronide [periplasm] + H+ [periplasm] -> 3-Hydroxydesloratadine Glucuronide [cytosol] + H+ [cytosol]

62. beta-glucuronidase reaction product export 3-Hydroxydesloratadine, periplasmatic
   3-Hydroxydesloratadine [cytosol] -> 3-Hydroxydesloratadine [periplasm]

63. 3-Hydroxydesloratadine diffusion extracellular to periplasm
   3-Hydroxydesloratadine [extracellular space] <-> 3-Hydroxydesloratadine [periplasm]

64. 3-Hydroxy N-Desethylamiodarone Glucuronide (3-Hydroxy_MDEA_Glc) (M15) diffusion extracellular to periplasm
   3-Hydroxy N-Desethylamiodarone Glucuronide (3-Hydroxy_MDEA_Glc) (M15) [extracellular space] <-> 3-Hydroxy N-Desethylamiodarone Glucuronide (3-Hydroxy_MDEA_Glc) (M15) [periplasm]

65. Glucuronate transport in via proton symport 3-Hydroxy N-Desethylamiodarone Glucuronide (3-Hydroxy_MDEA_Glc) (M15), periplasmatic
   3-Hydroxy N-Desethylamiodarone Glucuronide (3-Hydroxy_MDEA_Glc) (M15) [periplasm] + H+ [periplasm] -> 3-Hydroxy N-Desethylamiodarone Glucuronide (3-Hydroxy_MDEA_Glc) (M15) [cytosol] + H+ [cytosol]

66. beta-glucuronidase reaction product export 3-Hydroxy N-Desethylamiodarone (3-Hydroxy_MDEA) (M8), periplasmatic
   3-Hydroxy N-Desethylamiodarone (3-Hydroxy_MDEA) (M8) [cytosol] -> 3-Hydroxy N-Desethylamiodarone (3-Hydroxy_MDEA) (M8) [periplasm]

67. 3-Hydroxy N-Desethylamiodarone (3-Hydroxy_MDEA) (M8) diffusion extracellular to periplasm
   3-Hydroxy N-Desethylamiodarone (3-Hydroxy_MDEA) (M8) [extracellular space] <-> 3-Hydroxy N-Desethylamiodarone (3-Hydroxy_MDEA) (M8) [periplasm]

68. 3-Hydroxymorphinan O-Glucuronide diffusion extracellular to periplasm
   3-Hydroxymorphinan O-Glucuronide [extracellular space] <-> 3-Hydroxymorphinan O-Glucuronide [periplasm]

69. Glucuronate transport in via proton symport 3-Hydroxymorphinan O-Glucuronide, periplasmatic
   3-Hydroxymorphinan O-Glucuronide [periplasm] + H+ [periplasm] -> 3-Hydroxymorphinan O-Glucuronide [cytosol] + H+ [cytosol]

70. beta-glucuronidase reaction product export 3-Hydroxymorphinan, periplasmatic
   3-Hydroxymorphinan [cytosol] -> 3-Hydroxymorphinan [periplasm]

71. 3-Hydroxymorphinan diffusion extracellular to periplasm
   3-Hydroxymorphinan [extracellular space] <-> 3-Hydroxymorphinan [periplasm]

72. 4-Aminobutanoate diffusion extracellular to periplasm
   4-Aminobutanoate [extracellular space] <-> 4-Aminobutanoate [periplasm]

73. 4-aminobutyrate reversible transport in via proton symport, irreversible, periplasmatic
   4-Aminobutanoate [periplasm] + H+ [periplasm] -> 4-Aminobutanoate [cytosol] + H+ [cytosol]

74. 4-aminobutyrate/glutamate antiport, periplasmatic
   4-Aminobutanoate [cytosol] + L-glutamate [periplasm] <-> 4-Aminobutanoate [periplasm] + L-glutamate [cytosol]

75. 4-Aminobenzoate diffusion extracellular to periplasm
   4-Aminobenzoate [extracellular space] <-> 4-Aminobenzoate [periplasm]

76. 4-aminobenzoic acid transport via proton symport, periplasmatic
   4-Aminobenzoate [periplasm] + H+ [periplasm] -> 4-Aminobenzoate [cytosol] + H+ [cytosol]

77. 4-Dehydroxytempol 1-O-Glucuronide diffusion extracellular to periplasm
   4-Dehydroxytempol 1-O-Glucuronide [extracellular space] <-> 4-Dehydroxytempol 1-O-Glucuronide [periplasm]

78. Glucuronate transport in via proton symport 4-Dehydroxytempol 1-O-Glucuronide, periplasmatic
   4-Dehydroxytempol 1-O-Glucuronide [periplasm] + H+ [periplasm] -> 4-Dehydroxytempol 1-O-Glucuronide [cytosol] + H+ [cytosol]

79. beta-glucuronidase reaction product export 4-Dehydroxytempol, periplasmatic
   4-Dehydroxytempol [cytosol] -> 4-Dehydroxytempol [periplasm]

80. 4-Dehydroxytempol diffusion extracellular to periplasm
   4-Dehydroxytempol [extracellular space] <-> 4-Dehydroxytempol [periplasm]

81. 4-OH-midazolam-glucuronide diffusion extracellular to periplasm
   4-OH-midazolam-glucuronide [extracellular space] <-> 4-OH-midazolam-glucuronide [periplasm]

82. Glucuronate transport in via proton symport 4-OH-midazolam-glucuronide, periplasmatic
   4-OH-midazolam-glucuronide [periplasm] + H+ [periplasm] -> 4-OH-midazolam-glucuronide [cytosol] + H+ [cytosol]

83. beta-glucuronidase reaction product export 4-OH-midazolam, periplasmatic
   4-OH-midazolam [cytosol] -> 4-OH-midazolam [periplasm]

84. 4-OH-midazolam diffusion extracellular to periplasm
   4-OH-midazolam [extracellular space] <-> 4-OH-midazolam [periplasm]

85. 4-Hydroxydiclofenac Glucuronide diffusion extracellular to periplasm
   4-Hydroxydiclofenac Glucuronide [extracellular space] <-> 4-Hydroxydiclofenac Glucuronide [periplasm]

86. Glucuronate transport in via proton symport 4-Hydroxydiclofenac Glucuronide, periplasmatic
   4-Hydroxydiclofenac Glucuronide [periplasm] + H+ [periplasm] -> 4-Hydroxydiclofenac Glucuronide [cytosol] + H+ [cytosol]

87. beta-glucuronidase reaction product export 4-Hydroxydiclofenac, periplasmatic
   4-Hydroxydiclofenac [cytosol] -> 4-Hydroxydiclofenac [periplasm]

88. 4-Hydroxydiclofenac diffusion extracellular to periplasm
   4-Hydroxydiclofenac [extracellular space] <-> 4-Hydroxydiclofenac [periplasm]

89. 4-Hydroxybenzyl Ketoprofen Glucuronide diffusion extracellular to periplasm
   4-Hydroxybenzyl Ketoprofen Glucuronide [extracellular space] <-> 4-Hydroxybenzyl Ketoprofen Glucuronide [periplasm]

90. Glucuronate transport in via proton symport 4-Hydroxybenzyl Ketoprofen Glucuronide, periplasmatic
   4-Hydroxybenzyl Ketoprofen Glucuronide [periplasm] + H+ [periplasm] -> 4-Hydroxybenzyl Ketoprofen Glucuronide [cytosol] + H+ [cytosol]

91. beta-glucuronidase reaction product export 4-Hydroxybenzyl Ketoprofen, periplasmatic
   4-Hydroxybenzyl Ketoprofen [cytosol] -> 4-Hydroxybenzyl Ketoprofen [periplasm]

92. 4-Hydroxybenzyl Ketoprofen diffusion extracellular to periplasm
   4-Hydroxybenzyl Ketoprofen [extracellular space] <-> 4-Hydroxybenzyl Ketoprofen [periplasm]

93. 4-Hydroxy Levamisole Glucuronide diffusion extracellular to periplasm
   4-Hydroxy Levamisole Glucuronide [extracellular space] <-> 4-Hydroxy Levamisole Glucuronide [periplasm]

94. Glucuronate transport in via proton symport 4-Hydroxy Levamisole Glucuronide, periplasmatic
   4-Hydroxy Levamisole Glucuronide [periplasm] + H+ [periplasm] -> 4-Hydroxy Levamisole Glucuronide [cytosol] + H+ [cytosol]

95. beta-glucuronidase reaction product export 4-Hydroxy Levamisole (M1), periplasmatic
   4-Hydroxy Levamisole (M1) [cytosol] -> 4-Hydroxy Levamisole (M1) [periplasm]

96. 4-Hydroxy Levamisole (M1) diffusion extracellular to periplasm
   4-Hydroxy Levamisole (M1) [extracellular space] <-> 4-Hydroxy Levamisole (M1) [periplasm]

97. 4-Hydroxymethamphetamine Glucuronide diffusion extracellular to periplasm
   4-Hydroxymethamphetamine Glucuronide [extracellular space] <-> 4-Hydroxymethamphetamine Glucuronide [periplasm]

98. Glucuronate transport in via proton symport 4-Hydroxymethamphetamine Glucuronide, periplasmatic
   4-Hydroxymethamphetamine Glucuronide [periplasm] + H+ [periplasm] -> 4-Hydroxymethamphetamine Glucuronide [cytosol] + H+ [cytosol]

99. beta-glucuronidase reaction product export 4-Hydroxymethamphetamine, periplasmatic
   4-Hydroxymethamphetamine [cytosol] -> 4-Hydroxymethamphetamine [periplasm]

100. 4-Hydroxymethamphetamine diffusion extracellular to periplasm
   4-Hydroxymethamphetamine [extracellular space] <-> 4-Hydroxymethamphetamine [periplasm]

101. 4-Hydroxypropranolol Glucuronide diffusion extracellular to periplasm
   4-Hydroxypropranolol Glucuronide [extracellular space] <-> 4-Hydroxypropranolol Glucuronide [periplasm]

102. Glucuronate transport in via proton symport 4-Hydroxypropranolol Glucuronide, periplasmatic
   4-Hydroxypropranolol Glucuronide [periplasm] + H+ [periplasm] -> 4-Hydroxypropranolol Glucuronide [cytosol] + H+ [cytosol]

103. beta-glucuronidase reaction product export 4-Hydroxypropanolol, periplasmatic
   4-Hydroxypropanolol [cytosol] -> 4-Hydroxypropanolol [periplasm]

104. 4-Hydroxypropanolol diffusion extracellular to periplasm
   4-Hydroxypropanolol [extracellular space] <-> 4-Hydroxypropanolol [periplasm]

105. 4-Hydroxy Triazolam Glucuronide diffusion extracellular to periplasm
   4-Hydroxy Triazolam Glucuronide [extracellular space] <-> 4-Hydroxy Triazolam Glucuronide [periplasm]

106. Glucuronate transport in via proton symport 4-Hydroxy Triazolam Glucuronide, periplasmatic
   4-Hydroxy Triazolam Glucuronide [periplasm] + H+ [periplasm] -> 4-Hydroxy Triazolam Glucuronide [cytosol] + H+ [cytosol]

107. beta-glucuronidase reaction product export 4-Hydroxytriazolam, periplasmatic
   4-Hydroxytriazolam [cytosol] -> 4-Hydroxytriazolam [periplasm]

108. 4-Hydroxytriazolam diffusion extracellular to periplasm
   4-Hydroxytriazolam [extracellular space] <-> 4-Hydroxytriazolam [periplasm]

109. 4-Hydroxyvoriconazole Glucuronide diffusion extracellular to periplasm
   4-Hydroxyvoriconazole Glucuronide [extracellular space] <-> 4-Hydroxyvoriconazole Glucuronide [periplasm]

110. Glucuronate transport in via proton symport 4-Hydroxyvoriconazole Glucuronide, periplasmatic
   4-Hydroxyvoriconazole Glucuronide [periplasm] + H+ [periplasm] -> 4-Hydroxyvoriconazole Glucuronide [cytosol] + H+ [cytosol]

111. beta-glucuronidase reaction product export 4-Hydroxyvoriconazole, periplasmatic
   4-Hydroxyvoriconazole [cytosol] -> 4-Hydroxyvoriconazole [periplasm]

112. 4-Hydroxyvoriconazole diffusion extracellular to periplasm
   4-Hydroxyvoriconazole [extracellular space] <-> 4-Hydroxyvoriconazole [periplasm]

113. 5-aminosalicylic acid (Mesalamine) diffusion extracellular to periplasm
   5-Aminosalicylic Acid (Mesalamine) [extracellular space] <-> 5-Aminosalicylic Acid (Mesalamine) [periplasm]

114. 5-aminosalicylic acid permease, periplasmatic
   5-Aminosalicylic Acid (Mesalamine) [periplasm] <-> 5-Aminosalicylic Acid (Mesalamine) [cytosol]

115. 5-Fluorouracil diffusion extracellular to periplasm
   5-Fluorouracil [extracellular space] <-> 5-Fluorouracil [periplasm]

116. 5-Fluorouracil transport via Faciliated Diffusion, periplasmatic
   5-Fluorouracil [periplasm] <-> 5-Fluorouracil [cytosol]

117. 5-Methyltetrahydrofolate diffusion extracellular to periplasm
   5-Methyltetrahydrofolate [extracellular space] <-> 5-Methyltetrahydrofolate [periplasm]

118. 5-hydroxy-fluvastatin-glucuronide diffusion extracellular to periplasm
   5-hydroxy-fluvastatin-glucuronide [extracellular space] <-> 5-hydroxy-fluvastatin-glucuronide [periplasm]

119. Glucuronate transport in via proton symport 5-hydroxy-fluvastatin-glucuronide, periplasmatic
   5-hydroxy-fluvastatin-glucuronide [periplasm] + H+ [periplasm] -> 5-hydroxy-fluvastatin-glucuronide [cytosol] + H+ [cytosol]

120. beta-glucuronidase reaction product export 5-hydroxy-fluvastatin, periplasmatic
   5-hydroxy-fluvastatin [cytosol] -> 5-hydroxy-fluvastatin [periplasm]

121. 5-hydroxy-fluvastatin diffusion extracellular to periplasm
   5-hydroxy-fluvastatin [extracellular space] <-> 5-hydroxy-fluvastatin [periplasm]

122. 5-Hydroxy-Sulfapyridine-O-Glucuronide diffusion extracellular to periplasm
   5-Hydroxy-Sulfapyridine-O-Glucuronide [extracellular space] <-> 5-Hydroxy-Sulfapyridine-O-Glucuronide [periplasm]

123. Glucuronate transport in via proton symport 5-Hydroxy-Sulfapyridine-O-Glucuronide, periplasmatic
   5-Hydroxy-Sulfapyridine-O-Glucuronide [periplasm] + H+ [periplasm] -> 5-Hydroxy-Sulfapyridine-O-Glucuronide [cytosol] + H+ [cytosol]

124. beta-glucuronidase reaction product export 5-Hydroxy-Sulfapyridine, periplasmatic
   5-Hydroxy-Sulfapyridine [cytosol] -> 5-Hydroxy-Sulfapyridine [periplasm]

125. 5-Hydroxy-Sulfapyridine diffusion extracellular to periplasm
   5-Hydroxy-Sulfapyridine [extracellular space] <-> 5-Hydroxy-Sulfapyridine [periplasm]

126. 6-beta-OH-gliclazide-glucuronide diffusion extracellular to periplasm
   6-beta-OH-gliclazide-glucuronide [extracellular space] <-> 6-beta-OH-gliclazide-glucuronide [periplasm]

127. Glucuronate transport in via proton symport 6-beta-OH-gliclazide-glucuronide, periplasmatic
   6-beta-OH-gliclazide-glucuronide [periplasm] + H+ [periplasm] -> 6-beta-OH-gliclazide-glucuronide [cytosol] + H+ [cytosol]

128. beta-glucuronidase reaction product export 6-beta-OH-gliclazide, periplasmatic
   6-beta-OH-gliclazide [cytosol] -> 6-beta-OH-gliclazide [periplasm]

129. 6-beta-OH-gliclazide diffusion extracellular to periplasm
   6-beta-OH-gliclazide [extracellular space] <-> 6-beta-OH-gliclazide [periplasm]

130. 6-hydroxy-fluvastatin-glucuronide diffusion extracellular to periplasm
   6-hydroxy-fluvastatin-glucuronide [extracellular space] <-> 6-hydroxy-fluvastatin-glucuronide [periplasm]

131. Glucuronate transport in via proton symport 6-hydroxy-fluvastatin-glucuronide, periplasmatic
   6-hydroxy-fluvastatin-glucuronide [periplasm] + H+ [periplasm] -> 6-hydroxy-fluvastatin-glucuronide [cytosol] + H+ [cytosol]

132. beta-glucuronidase reaction product export 6-hydroxy-fluvastatin, periplasmatic
   6-hydroxy-fluvastatin [cytosol] -> 6-hydroxy-fluvastatin [periplasm]

133. 6-hydroxy-fluvastatin diffusion extracellular to periplasm
   6-hydroxy-fluvastatin [extracellular space] <-> 6-hydroxy-fluvastatin [periplasm]

134. 7-Aminoclonazepam diffusion extracellular to periplasm
   7-Aminoclonazepam [extracellular space] <-> 7-Aminoclonazepam [periplasm]

135. 7-beta-OH-gliclazide-glucuronide diffusion extracellular to periplasm
   7-beta-OH-gliclazide-glucuronide [extracellular space] <-> 7-beta-OH-gliclazide-glucuronide [periplasm]

136. Glucuronate transport in via proton symport (in),7-beta-OH-gliclazide-glucuronide, periplasmatic
   7-beta-OH-gliclazide-glucuronide [periplasm] + H+ [periplasm] -> 7-beta-OH-gliclazide-glucuronide [cytosol] + H+ [cytosol]

137. beta-glucuronidase reaction product export,7-beta-OH-gliclazide, periplasmatic
   7-beta-OH-gliclazide [cytosol] -> 7-beta-OH-gliclazide [periplasm]

138. 7-beta-OH-gliclazide diffusion extracellular to periplasm
   7-beta-OH-gliclazide [extracellular space] <-> 7-beta-OH-gliclazide [periplasm]

139. 7-Dehydrochenodeoxycholate diffusion extracellular to periplasm
   7-Dehydrochenodeoxycholate [extracellular space] <-> 7-Dehydrochenodeoxycholate [periplasm]

140. 3alpha,12alpha-Dihydroxy-7-oxo-5beta-cholanate diffusion extracellular to periplasm
   3alpha,12alpha-Dihydroxy-7-oxo-5beta-cholanate [extracellular space] <-> 3alpha,12alpha-Dihydroxy-7-oxo-5beta-cholanate [periplasm]

141. Bile acid transport, 7-Dehydrocholate, periplasmatic
   3alpha,12alpha-Dihydroxy-7-oxo-5beta-cholanate [periplasm] + H+ [periplasm] <-> 3alpha,12alpha-Dihydroxy-7-oxo-5beta-cholanate [cytosol] + H+ [cytosol]

142. 7-hydroxy-Efavirenz Glucuronide diffusion extracellular to periplasm
   7-hydroxy-Efavirenz Glucuronide [extracellular space] <-> 7-hydroxy-Efavirenz Glucuronide [periplasm]

143. Glucuronate transport in via proton symport 7-hydroxy-Efavirenz Glucuronide, periplasmatic
   7-hydroxy-Efavirenz Glucuronide [periplasm] + H+ [periplasm] -> 7-hydroxy-Efavirenz Glucuronide [cytosol] + H+ [cytosol]

144. beta-glucuronidase reaction product export 7-hydroxy-Efavirenz, periplasmatic
   7-hydroxy-Efavirenz [cytosol] -> 7-hydroxy-Efavirenz [periplasm]

145. 7-hydroxy-Efavirenz diffusion extracellular to periplasm
   7-hydroxy-Efavirenz [extracellular space] <-> 7-hydroxy-Efavirenz [periplasm]

146. 8,14-Dihydroxyefavirenz Glucuronide diffusion extracellular to periplasm
   8,14-Dihydroxyefavirenz Glucuronide [extracellular space] <-> 8,14-Dihydroxyefavirenz Glucuronide [periplasm]

147. Glucuronate transport in via proton symport 8 14-Dihydroxyefavirenz Glucuronide, periplasmatic
   8,14-Dihydroxyefavirenz Glucuronide [periplasm] + H+ [periplasm] -> 8,14-Dihydroxyefavirenz Glucuronide [cytosol] + H+ [cytosol]

148. beta-glucuronidase reaction product export 8 14-Dihydroxyefavirenz, periplasmatic
   8,14-Dihydroxyefavirenz [cytosol] -> 8,14-Dihydroxyefavirenz [periplasm]

149. 8,14-Dihydroxyefavirenz diffusion extracellular to periplasm
   8,14-Dihydroxyefavirenz [extracellular space] <-> 8,14-Dihydroxyefavirenz [periplasm]

150. 8-hydroxy-Efavirenz Glucuronide diffusion extracellular to periplasm
   8-hydroxy-Efavirenz Glucuronide [extracellular space] <-> 8-hydroxy-Efavirenz Glucuronide [periplasm]

151. Glucuronate transport in via proton symport 8-hydroxy-Efavirenz Glucuronide, periplasmatic
   8-hydroxy-Efavirenz Glucuronide [periplasm] + H+ [periplasm] -> 8-hydroxy-Efavirenz Glucuronide [cytosol] + H+ [cytosol]

152. beta-glucuronidase reaction product export 8-hydroxy-Efavirenz, periplasmatic
   8-hydroxy-Efavirenz [cytosol] -> 8-hydroxy-Efavirenz [periplasm]

153. 8-hydroxy-Efavirenz diffusion extracellular to periplasm
   8-hydroxy-Efavirenz [extracellular space] <-> 8-hydroxy-Efavirenz [periplasm]

154. N-Acetyl-5-Aminosalicylic Acid permease, periplasmatic
   N-Acetyl-5-Aminosalicylic Acid [cytosol] <-> N-Acetyl-5-Aminosalicylic Acid [periplasm]

155. N-Acetyl-5-Aminosalicylic Acid diffusion extracellular to periplasm
   N-Acetyl-5-Aminosalicylic Acid [extracellular space] <-> N-Acetyl-5-Aminosalicylic Acid [periplasm]

156. acetaldehyde diffusion extracellular to periplasm
   Acetaldehyde [extracellular space] <-> Acetaldehyde [periplasm]

157. Acetaldehyde Reversible Transport, periplasmatic
   Acetaldehyde [periplasm] <-> Acetaldehyde [cytosol]

158. N-acetyl-D-glucosamine diffusion extracellular to periplasm
   N-acetyl-D-glucosamine [extracellular space] <-> N-acetyl-D-glucosamine [periplasm]

159. N-Acetyl-D-glucosamine transport via PEP:Pyr PTS, periplasmatic
   N-acetyl-D-glucosamine [periplasm] + Phosphoenolpyruvate [cytosol] -> N-acetyl-D-glucosamine 6-phosphate(2-) [cytosol] + Pyruvate [cytosol]

160. N-Acetylisoniazid permease, periplasmatic
   N-Acetylisoniazid [cytosol] <-> N-Acetylisoniazid [periplasm]

161. N-Acetylisoniazid diffusion extracellular to periplasm
   N-Acetylisoniazid [extracellular space] <-> N-Acetylisoniazid [periplasm]

162. Acetaminophen glucuronide diffusion extracellular to periplasm
   Acetaminophen glucuronide [extracellular space] <-> Acetaminophen glucuronide [periplasm]

163. Glucuronate transport in via proton symport Acetaminophen glucuronide, periplasmatic
   Acetaminophen glucuronide [periplasm] + H+ [periplasm] -> Acetaminophen glucuronide [cytosol] + H+ [cytosol]

164. Acetaminophen Glucuronide diffusion extracellular to periplasm
   Acetaminophen Glucuronide [extracellular space] <-> Acetaminophen Glucuronide [periplasm]

165. Glucuronate transport in via proton symport Acetaminophen Glucuronide, periplasmatic
   Acetaminophen Glucuronide [periplasm] + H+ [periplasm] -> Acetaminophen Glucuronide [cytosol] + H+ [cytosol]

166. beta-glucuronidase reaction product export Acetaminophen, periplasmatic
   acetaminophen/ paracetamol [cytosol] -> acetaminophen/ paracetamol [periplasm]

167. acetaminophen/ paracetamol diffusion extracellular to periplasm
   acetaminophen/ paracetamol [extracellular space] <-> acetaminophen/ paracetamol [periplasm]

168. Acetyl 4-Aminobenzoylglycine Glucuronide diffusion extracellular to periplasm
   Acetyl 4-Aminobenzoylglycine Glucuronide [extracellular space] <-> Acetyl 4-Aminobenzoylglycine Glucuronide [periplasm]

169. Glucuronate transport in via proton symport Acetyl 4-Aminobenzoylglycine Glucuronide, periplasmatic
   Acetyl 4-Aminobenzoylglycine Glucuronide [periplasm] + H+ [periplasm] -> Acetyl 4-Aminobenzoylglycine Glucuronide [cytosol] + H+ [cytosol]

170. beta-glucuronidase reaction product export Acetyl 4-Aminobenzoylglycine, periplasmatic
   Acetyl 4-Aminobenzoylglycine [cytosol] -> Acetyl 4-Aminobenzoylglycine [periplasm]

171. Acetyl 4-Aminobenzoylglycine diffusion extracellular to periplasm
   Acetyl 4-Aminobenzoylglycine [extracellular space] <-> Acetyl 4-Aminobenzoylglycine [periplasm]

172. acetate diffusion extracellular to periplasm
   Acetate [extracellular space] <-> Acetate [periplasm]

173. acetate transporter, periplasmatic
   Acetate [periplasm] <-> Acetate [cytosol]

174. Adenosine diffusion extracellular to periplasm
   Adenosine [extracellular space] <-> Adenosine [periplasm]

175. Adenosine Transport Cnt3, periplasmatic
   Adenosine [periplasm] + H+ [periplasm] <-> Adenosine [cytosol] + H+ [cytosol]

176. Adenosylcobalamin diffusion extracellular to periplasm
   Adenosylcobalamin [extracellular space] <-> Adenosylcobalamin [periplasm]

177. Adenosylcobalamin transport via ABC system, periplasmatic
   Adenosylcobalamin [periplasm] + ATP [cytosol] + H2O [cytosol] -> Adenosylcobalamin [cytosol] + ADP [cytosol] + H+ [cytosol] + phosphate [cytosol]

178. Release of B12 by SIMPle Diffusion, periplasmatic
   Adenosylcobalamin [cytosol] -> Adenosylcobalamin [periplasm]

179. 2-Oxoglutarate diffusion extracellular to periplasm
   2-Oxoglutarate [extracellular space] <-> 2-Oxoglutarate [periplasm]

180. 2-oxoglutarate reversible transport via symport, periplasmatic
   2-Oxoglutarate [periplasm] + H+ [periplasm] <-> 2-Oxoglutarate [cytosol] + H+ [cytosol]

181. L-alanyl-L-aspartate diffusion extracellular to periplasm
   L-alanyl-L-aspartate [extracellular space] <-> L-alanyl-L-aspartate [periplasm]

182. L-alanyl-L-aspartate transport via ABC system, periplasmatic
   L-alanyl-L-aspartate [periplasm] + ATP [cytosol] + H2O [cytosol] -> ADP [cytosol] + L-alanyl-L-aspartate [cytosol] + H+ [cytosol] + phosphate [cytosol]

183. L-alanyl-L-glutamine diffusion extracellular to periplasm
   L-alanyl-L-glutamine [extracellular space] <-> L-alanyl-L-glutamine [periplasm]

184. L-alanyl-L-glutamine transport via ABC system, periplasmatic
   L-alanyl-L-glutamine [periplasm] + ATP [cytosol] + H2O [cytosol] -> ADP [cytosol] + L-alanyl-L-glutamine [cytosol] + H+ [cytosol] + phosphate [cytosol]

185. L-alanyl-L-glutamate diffusion extracellular to periplasm
   L-alanyl-L-glutamate [extracellular space] <-> L-alanyl-L-glutamate [periplasm]

186. L-alanyl-L-glutamate transport via ABC system, periplasmatic
   L-alanyl-L-glutamate [periplasm] + ATP [cytosol] + H2O [cytosol] -> ADP [cytosol] + L-alanyl-L-glutamate [cytosol] + H+ [cytosol] + phosphate [cytosol]

187. L-alanylglycine diffusion extracellular to periplasm
   L-alanylglycine [extracellular space] <-> L-alanylglycine [periplasm]

188. L-alanylglycine transport via ABC system, periplasmatic
   L-alanylglycine [periplasm] + ATP [cytosol] + H2O [cytosol] -> ADP [cytosol] + L-alanylglycine [cytosol] + H+ [cytosol] + phosphate [cytosol]

189. L-alanyl-L-histidine diffusion extracellular to periplasm
   L-alanyl-L-histidine [extracellular space] <-> L-alanyl-L-histidine [periplasm]

190. L-alanyl-L-histidine transport via ABC system, periplasmatic
   L-alanyl-L-histidine [periplasm] + ATP [cytosol] + H2O [cytosol] -> ADP [cytosol] + L-alanyl-L-histidine [cytosol] + H+ [cytosol] + phosphate [cytosol]

191. L-alanyl-L-leucine diffusion extracellular to periplasm
   L-alanyl-L-leucine [extracellular space] <-> L-alanyl-L-leucine [periplasm]

192. L-alanyl-L-leucine transport via ABC system, periplasmatic
   L-alanyl-L-leucine [periplasm] + ATP [cytosol] + H2O [cytosol] -> ADP [cytosol] + L-alanyl-L-leucine [cytosol] + H+ [cytosol] + phosphate [cytosol]

193. L-alanyl-L-threonine diffusion extracellular to periplasm
   L-alanyl-L-threonine [extracellular space] <-> L-alanyl-L-threonine [periplasm]

194. L-alanyl-L-threonine transport via ABC system, periplasmatic
   L-alanyl-L-threonine [periplasm] + ATP [cytosol] + H2O [cytosol] -> ADP [cytosol] + L-alanyl-L-threonine [cytosol] + H+ [cytosol] + phosphate [cytosol]

195. D-alanine diffusion extracellular to periplasm
   D-alanine [extracellular space] <-> D-alanine [periplasm]

196. D-Alanine Transport via Proton Symport, periplasmatic
   D-alanine [periplasm] + H+ [periplasm] <-> D-alanine [cytosol] + H+ [cytosol]

197. L-alanine diffusion extracellular to periplasm
   L-alanine [extracellular space] <-> L-alanine [periplasm]

198. Transport of Alanine via Pat4, periplasmatic
   L-alanine [periplasm] <-> L-alanine [cytosol]

199. L-alanine transport in via proton symport, periplasmatic
   L-alanine [periplasm] + H+ [periplasm] -> L-alanine [cytosol] + H+ [cytosol]

200. Allantoin diffusion extracellular to periplasm
   Allantoin [extracellular space] <-> Allantoin [periplasm]

201. Allatoin transport in via proton symport, periplasmatic
   Allantoin [periplasm] + H+ [periplasm] <-> Allantoin [cytosol] + H+ [cytosol]

202. 4-Hydroxyalprazolam Glucuronide diffusion extracellular to periplasm
   4-Hydroxyalprazolam Glucuronide [extracellular space] <-> 4-Hydroxyalprazolam Glucuronide [periplasm]

203. Glucuronate transport in via proton symport 4-Hydroxyalprazolam Glucuronide, periplasmatic
   4-Hydroxyalprazolam Glucuronide [periplasm] + H+ [periplasm] -> 4-Hydroxyalprazolam Glucuronide [cytosol] + H+ [cytosol]

204. beta-glucuronidase reaction product export 4-Hydroxyalprazolam, periplasmatic
   4-Hydroxyalprazolam [cytosol] -> 4-Hydroxyalprazolam [periplasm]

205. 4-Hydroxyalprazolam diffusion extracellular to periplasm
   4-Hydroxyalprazolam [extracellular space] <-> 4-Hydroxyalprazolam [periplasm]

206. Alpha-Hydroxyalprazolam Glucuronide diffusion extracellular to periplasm
   Alpha-Hydroxyalprazolam Glucuronide [extracellular space] <-> Alpha-Hydroxyalprazolam Glucuronide [periplasm]

207. Glucuronate transport in via proton symport Alpha-Hydroxyalprazolam Glucuronide, periplasmatic
   Alpha-Hydroxyalprazolam Glucuronide [periplasm] + H+ [periplasm] -> Alpha-Hydroxyalprazolam Glucuronide [cytosol] + H+ [cytosol]

208. beta-glucuronidase reaction product export Alpha-Hydroxyalprazolam, periplasmatic
   Alpha-Hydroxyalprazolam [cytosol] -> Alpha-Hydroxyalprazolam [periplasm]

209. Alpha-Hydroxyalprazolam diffusion extracellular to periplasm
   Alpha-Hydroxyalprazolam [extracellular space] <-> Alpha-Hydroxyalprazolam [periplasm]

210. Desmethylalfentanil Glucuronide (AM14 Glucuronide) diffusion extracellular to periplasm
   Desmethylalfentanil Glucuronide (AM14 Glucuronide) [extracellular space] <-> Desmethylalfentanil Glucuronide (AM14 Glucuronide) [periplasm]

211. Glucuronate transport in via proton symport Desmethylalfentanil Glucuronide (AM14 Glucuronide), periplasmatic
   Desmethylalfentanil Glucuronide (AM14 Glucuronide) [periplasm] + H+ [periplasm] -> Desmethylalfentanil Glucuronide (AM14 Glucuronide) [cytosol] + H+ [cytosol]

212. beta-glucuronidase reaction product export Desmethylalfentanil (AM14), periplasmatic
   Desmethylalfentanil (AM14) [cytosol] -> Desmethylalfentanil (AM14) [periplasm]

213. Desmethylalfentanil (AM14) diffusion extracellular to periplasm
   Desmethylalfentanil (AM14) [extracellular space] <-> Desmethylalfentanil (AM14) [periplasm]

214. beta-glucuronidase reaction product export AM1c (cyclosporine), periplasmatic
   AM1c (cyclosporine) [cytosol] -> AM1c (cyclosporine) [periplasm]

215. AM1c (cyclosporine) diffusion extracellular to periplasm
   AM1c (cyclosporine) [extracellular space] <-> AM1c (cyclosporine) [periplasm]

Subsystem: Transport, periplasmatic